. (ModelSEED/MicrobiomeNotebooks): Biotin metabolism
Organism: an organism or community that the file does not name
6 reactions and 6 genes.
The model file names no subsystems; reactions are grouped by the subsystem or pathway that their identifiers have in BiGG, VMH, KEGG or MetaCyc, so a group may be only a fragment of its pathway.

reaction | equation | compartment | EC | gene rule | PMID
rxn00792_c0: Biotin:CoA ligase (AMP-forming) | ATP + BIOT => PPi + Biotinyl-5-AMP | cytosol | 6.2.1.11, 6.3.4.10, 6.3.4.11 | HPMDBE_15075 | -
rxn06864_c0: Biotinyl-5'-AMP:apo-[carboxylase] ligase (AMP-forming) | Biotinyl-5-AMP + Apo-[carboxylase] <=> AMP + H+ + Holo-[carboxylase] | cytosol | 6.3.4.10, 6.3.4.11, 6.3.4.15 | HPMDBE_15075 | -
rxn02297_c0: 6-Carboxyhexanoyl-CoA:L-alanine C-carboxyhexanoyltransferase (decarboxylating) | L-Alanine + H+ + Pimeloyl-CoA => CoA + CO2 + 8-Amino-7-oxononanoate | cytosol | 2.3.1.47 | HPMDBE_10940 or HPMDBE_11125 or HPMDBE_17285 | -
rxn02312_c0: S-Adenosyl-L-methionine:8-amino-7-oxononanoate aminotransferase | S-Adenosyl-L-methionine + 8-Amino-7-oxononanoate <=> 7-8-Diaminononanoate + S-Adenosyl-4-methylthio-2-oxobutanoate | cytosol | 2.6.1.62 | HPMDBE_11120 | -
rxn02277_c0: 7,8-Diaminononanoate:carbon-dioxide cyclo-ligase | ATP + CO2 + 7-8-Diaminononanoate => ADP + Phosphate + 3 H+ + Dethiobiotin | cytosol | 6.3.3.3 | HPMDBE_11140 | -
rxn21864_c0: RXN-11484 | L-Alanine + H+ + 7-Hydroxy-7-oxoheptanoyl-[acyl-carrier protein] => CO2 + 8-Amino-7-oxononanoate + ACP | cytosol | 2.3.1.47 | HPMDBE_10940 or HPMDBE_11125 or HPMDBE_17285 | -

Genes: HPMDBE_15075, HPMDBE_11120, HPMDBE_11140, HPMDBE_10940, HPMDBE_11125, HPMDBE_17285